One subsystem of Liners_draftGEM_v4 (V-Varga/Vaginomics__GEMs_MCMM), a genome-scale metabolic model of an organism or community that the file does not name: 3 reactions and 4 genes.

reaction | equation | compartment | EC | gene rule | PMID
acetyl CoA acetoacetyl CoA C acetyltransferase thioester hydrolysing carboxymethyl forming | CoA + S 3 Hydroxy 3 methylglutaryl CoA <-> H2O + Acetyl_CoA + Acetoacetyl_CoA | system | 2.3.3.10 | GYK47_00375 or Liners_WP_164785873.1 | -
acetyl CoA acetyl CoA C acetyltransferase | 2 Acetyl_CoA <-> CoA + Acetoacetyl_CoA | system | 2.3.1.16, 2.3.1.9 | GYK47_00365 or Liners_WP_006737047.1 | -
acetyl CoA propanoyl CoA 2 C acetyltransferase | Acetyl_CoA + Propanoyl_CoA <-> CoA + 2 Methylacetoacetyl CoA | system | 2.3.1.9, 2.3.1.16 | Liners_WP_006737047.1 | -

Subsystem: Valine, leucine and isoleucine degradation